210007.7 (emmamglass/PATHGENN): Xylene degradation
Organism: Streptococcus mutans UA159
3 reactions and 2 genes.
The model file names no subsystems; reactions are grouped by the subsystem or pathway that their identifiers have in BiGG, VMH, KEGG or MetaCyc, so a group may be only a fragment of its pathway.
Identifiers like ecas:ECBG_01523 are KEGG genes, often of other species, which seem to stand in for this genome's matching genes.

1. 4-Methylcatechol:oxygen 2,3-oxidoreductase(decyclizing) (rxn03607_c), EC 1.13.11.2
   4-Methylcatechol + O2 → 2-Hydroxy-5-methyl-cis,cis-muconic semialdehyde + H+  (cytosol)
   Genes: ecas:ECBG_01523

2. 3-Methylcatechol:oxygen 2,3-oxidoreductase(decyclizing) (rxn02861_c), EC 1.13.11.2
   3-Methylcatechol + O2 → 2-Hydroxy-6-oxo-hept-2,4-dienoate + H+  (cytosol)
   Genes: ecas:ECBG_01523

3. 2-Hydroxy-5-Methyl-Cis,Cis-Muconate 2-Oxo-5-Methyl-Cis-Muconate Isomerase (rxn03690_c), EC 5.3.2.-
   2-Hydroxy-5-methyl-cis,cis-muconate ⇌ 2-Oxo-5-methyl-cis-muconate  (cytosol)
   Genes: smu:SMU_1087